One subsystem of 180_genome (pavan-kumar-s/community_modelling), a genome-scale metabolic model of an organism or community that the file does not name: 4 reactions and 1 gene.

- D-glucose-6-phosphate <=> D-fructose-6-phosphate in the cytosol. D-glucose-6-phosphate aldose-ketose-isomerase (EC 5.3.1.9), encoded by NODE_1_1216877_1215540.
- beta-D-Glucose 6-phosphate <=> D-fructose-6-phosphate in the cytosol. beta-D-Glucose 6-phosphate ketol-isomerase (EC 5.3.1.9), encoded by NODE_1_1216877_1215540.
- D-glucose-6-phosphate <=> beta-D-Glucose 6-phosphate in the cytosol. alpha-D-Glucose 6-phosphate ketol-isomerase (EC 5.3.1.9), encoded by NODE_1_1216877_1215540.
- 6-O-phosphonato-alpha-D-glucopyranose <=> 6-O-phosphonato-beta-D-fructofuranose in the cytosol. alpha-D-Glucose 6-phosphate ketol-isomerase (EC 5.3.1.9), encoded by NODE_1_1216877_1215540.

Subsystem: 1,5-anhydrofructose degradation